One subsystem of mbry_add_from_modelseeddrf_1 (xinlia/BuildGEM), a genome-scale metabolic model of an organism or community that the file does not name: 16 reactions and 18 genes.
The model file names no subsystems; reactions are grouped by the subsystem or pathway that their identifiers have in BiGG, VMH, KEGG or MetaCyc, so a group may be only a fragment of its pathway.

1. phosphate:oxaloacetate carboxy-lyase (adding phosphate;phosphoenolpyruvate-forming), EC 4.1.1.31
   Phosphate + Oxaloacetate + H+ <-> H2O + CO2 + Phosphoenolpyruvate  (cytosol)
   Genes: B1812_RS17440 and B1812_RS20585

2. (S)-malate:NAD+ oxidoreductase (decarboxylating), EC 1.1.1.38, 1.1.1.39
   NAD + L-Malate -> NADH + CO2 + Pyruvate  (cytosol)
   Genes: B1812_RS08735 and B1812_RS08850

3. ATP:pyruvate,water phosphotransferase, EC 2.7.9.2
   H2O + ATP + Pyruvate -> Phosphate + AMP + Phosphoenolpyruvate + 3 H+  (cytosol)
   Genes: B1812_RS18100

4. ATP:pyruvate,phosphate phosphotransferase, EC 2.7.9.1
   ATP + Phosphate + Pyruvate -> PPi + AMP + Phosphoenolpyruvate + 2 H+  (cytosol)
   Genes: B1812_RS03050

5. (S)-Lactate:ferricytochrome-c 2-oxidoreductase, EC 1.1.2.3
   Pyruvate + 2 H+ + 2 Cytochrome c2+ -> 2 Cytochrome c3+ + L-Lactate  (cytosol)
   Genes: B1812_RS07210

6. (S)-lactaldehyde:NAD+ oxidoreductase, EC 1.2.1.-, 1.2.1.21, 1.2.1.22
   H2O + NAD + L-Lactaldehyde <-> NADH + 2 H+ + L-Lactate  (cytosol)
   Genes: B1812_RS09080

7. pyruvate:ubiquinone oxidoreductase, EC 1.2.5.1
   Ferricytochrome b1 + H2O + Pyruvate -> Ferrocytochrome b1 + CO2 + Acetate + 2 H+  (cytosol)

8. Acetyl-CoA:propanoate CoA-transferase, EC 2.8.3.1
   Propionate + Acetyl-CoA <-> Acetate + Propionyl-CoA  (cytosol)

9. ATP:acetate adenylyltransferase, EC 6.2.1.1
   ATP + Acetate <-> PPi + Acetyl adenylate  (cytosol)

10. acetyl adenylate:CoA acetyltransferase, EC 6.2.1.1
   Acetyl adenylate + CoA <-> AMP + Acetyl-CoA + H+  (cytosol)

11. NTP:pyruvate O2-phosphotransferase, EC 2.7.1.40
   Pyruvate + NTP -> Phosphoenolpyruvate + H+ + NDP  (cytosol)

12. (S)-Malate:NADP+ oxidoreductase(oxaloacetate-decarboxylating), EC 1.1.1.40
   NADP + L-Malate -> NADPH + CO2 + Pyruvate  (cytosol)
   Genes: B1812_RS01755

13. (R)-Lactaldehyde:NAD+ oxidoreductase, EC 1.1.1.21, 1.1.1.78, 1.1.1.79
   NAD + D-Lactaldehyde <-> NADH + H+ + 2-Oxopropanal  (cytosol)
   Genes: (B1812_RS12475 and B1812_RS17410) or B1812_RS12475

14. (R)-S-Lactoylglutathione methylglyoxal-lyase (isomerizing), EC 4.4.1.5
   (R)-S-Lactoylglutathione <-> GSH + 2-Oxopropanal  (cytosol)
   Genes: B1812_RS06600 and B1812_RS11480 and B1812_RS03085

15. Acetyl phosphate phosphohydrolase, EC 3.6.1.7
   H2O + Acetylphosphate -> Phosphate + Acetate + H+  (cytosol)
   Genes: B1812_RS12935 and B1812_RS12990 and B1812_RS08885

16. (R)-S-Lactoylglutathione hydrolase, EC 3.1.2.6
   H2O + (R)-S-Lactoylglutathione -> GSH + H+ + D-Lactate  (cytosol)
   Genes: B1812_RS17335

Genes: B1812_RS18100, B1812_RS17440, B1812_RS20585, B1812_RS03050, B1812_RS08735, B1812_RS08850, B1812_RS01755, B1812_RS07210, B1812_RS12475, B1812_RS17410, B1812_RS09080, B1812_RS12935, B1812_RS12990, B1812_RS08885, B1812_RS17335, B1812_RS06600, B1812_RS11480, B1812_RS03085

Subsystem: Pyruvate metabolism